Propanoate metabolism in Methanocella conradii (strain DSM 24694 / JCM 17849 / CGMCC 1.5162 / HZ254)
Subsystem of Path2Models BMID000000141674, a genome-scale metabolic model of Methanocella conradii (strain DSM 24694 / JCM 17849 / CGMCC 1.5162 / HZ254). It holds 4 reactions and 11 genes.
The model assigns no subsystems; reactions are grouped by the KEGG pathway of their KEGG reaction, so a group may be only a fragment of its pathway. Arrows are two-way because the pipeline did not curate directions.

1. Acetyl-CoA:acetyl-CoA C-acetyltransferase, EC 2.3.1.16, 2.3.1.9
   CoA + acetoacetyl-CoA(4-) <-> 2 acetyl-CoA(4-)  (intracellular)
   Genes: MTC_RS12205

2. Propionyladenylate:CoA propionyltransferase, EC 6.2.1.1, 6.2.1.17
   H(+) + AMP + propionyl-CoA(4-) <-> CoA + propanoyl-AMP(1-)  (intracellular)
   Genes: MTC_RS09480 or acsA

3. ATP:propanoate adenylyltransferase, EC 2.8.3.1, 6.2.1.1, 6.2.1.17
   H(+) + ATP + propionate <-> diphosphate(3-) + propanoyl-AMP(1-)  (intracellular)
   Genes: MTC_RS09480 or acsA

4. 2-oxobutanoate:ferredoxin 2-oxidoreductase (CoA-propanoylating), EC 1.2.7.1, 1.2.7.2
   2 H(+) + CO(2) + 2 reduced ferredoxin + propionyl-CoA(4-) <-> CoA + 2-oxobutanoate + 2 oxidized ferredoxin  (intracellular)
   Genes: MTC_RS04215 or MTC_RS04220 or MTC_RS04225 or porB or MTC_RS08790 or MTC_RS08795 or porA or MTC_RS08805